# Cardiolipin Biosynthesis CL(18:0/18:1(11Z)/18:1(11Z)/18:1(11Z)) (SMP0078311, PW079327)

Organism: Bos taurus
Category: Metabolic

## Description
Cardiolipin (CL) is an important component of the inner mitochondrial membrane where it constitutes about 20% of the total lipid composition. It is essential for the optimal function of numerous enzymes that are involved in mitochondrial energy metabolism. (Wikipedia) Cardiolipin biosynthesis occurs mainly in the mitochondria, but there also exists an alternative synthesis route for CDP-diacylglycerol that takes place in the endoplasmic reticulum. This second route may supplement this pathway. All membrane-localized enzymes are coloured dark green in the image. First, dihydroxyacetone phosphate (or glycerone phosphate) from glycolysis is used by the cytosolic enzyme glycerol-3-phosphate dehydrogenase [NAD(+)] to synthesize sn-glycerol 3-phosphate. Second, the mitochondrial outer membrane enzyme glycerol-3-phosphate acyltransferase esterifies an acyl-group to the sn-1 position of sn-glycerol 3-phosphate to form 1-acyl-sn-glycerol 3-phosphate (lysophosphatidic acid or LPA). Third, the enzyme 1-acyl-sn-glycerol-3-phosphate acyltransferase converts LPA into phosphatidic acid (PA or 1,2-diacyl-sn-glycerol 3-phosphate) by esterifying an acyl-group to the sn-2 position of the glycerol backbone. PA is then transferred to the inner mitochondrial membrane to continue cardiolipin synthesis. Fourth, magnesium-dependent phosphatidate cytidylyltransferase catalyzes the conversion of PA into CDP-diacylglycerol. Fifth, CDP-diacylglycerol--glycerol-3-phosphate 3-phosphatidyltransferase synthesizes phosphatidylglycerophosphate (PGP). Sixth, phosphatidylglycerophosphatase and protein-tyrosine phosphatase dephosphorylates PGP to form phosphatidylglycerol (PG). Last, cardiolipin synthase catalyzes the synthesis of cardiolipin by transferring a phosphatidyl group from a second CDP-diacylglycerol to PG. It requires a divalent metal cation cofactor.

## Reactions and transport
1. NADH + Dihydroxyacetone phosphate + Hydrogen Ion => NAD + Glycerol 3-phosphate; catalyst: Glycerol-3-phosphate dehydrogenase [NAD(+)], cytoplasmic (GPD1)
2. Stearoyl-CoA + Glycerol 3-phosphate => Coenzyme A + LPA(18:0/0:0); catalyst: Dihydroxyacetone phosphate acyltransferase (GNPAT)
3. LPA(18:0/0:0) + cis-Vaccenoyl-CoA => Coenzyme A + PA(18:0/18:1(11Z)); catalyst: 1-acyl-sn-glycerol-3-phosphate acyltransferase delta (AGPAT4)
4. Transport: PA(18:0/18:1(11Z)) [Mitochondrial Outer Membrane] => PA(18:0/18:1(11Z)) [Mitochondrial Inner Membrane]
5. Cytidine triphosphate + PA(18:0/18:1(11Z)) => CDP-DG(18:0/18:1(11Z)) + Pyrophosphate; catalyst: Phosphatidate cytidylyltransferase 2 (CDS2); EC 2.7.7.41
6. CDP-DG(18:0/18:1(11Z)) + Glycerol 3-phosphate => Cytidine monophosphate + PGP(18:0/18:1(11Z)); catalyst: CDP-diacylglycerol--glycerol-3-phosphate 3-phosphatidyltransferase, mitochondrial (PGS1); EC 2.7.8.5
7. Water + PGP(18:0/18:1(11Z)) => PG(18:0/18:1(11Z)) + Phosphate; catalyst: Protein tyrosine phosphatase, mitochondrial 1 (PTPMT1)
8. PG(18:0/18:1(11Z)) + CDP-DG(18:1(11Z)/18:1(11Z)) => Cytidine monophosphate + CL(18:0/18:1(11Z)/18:1(11Z)/18:1(11Z)); catalyst: CRLS1 protein (CRLS1)

## Linked pathways
Glycolysis via Dihydroxyacetone phosphate

## Proteins
Glycerol-3-phosphate dehydrogenase [NAD(+)], cytoplasmic (GPD1, Q5EA88); Phosphatidate cytidylyltransferase 2 (CDS2, A0JNC1); Dihydroxyacetone phosphate acyltransferase (GNPAT, A4IF87); CDP-diacylglycerol--glycerol-3-phosphate 3-phosphatidyltransferase, mitochondrial (PGS1, Q2KJ28); CRLS1 protein (CRLS1, A5PJS7); Protein tyrosine phosphatase, mitochondrial 1 (PTPMT1, Q2NKZ7); 1-acyl-sn-glycerol-3-phosphate acyltransferase delta (AGPAT4, Q5E9R2)

## Metabolites
CDP-DG(18:0/18:1(11Z)); CDP-DG(18:1(11Z)/18:1(11Z)); CL(18:0/18:1(11Z)/18:1(11Z)/18:1(11Z)); Coenzyme A; Cytidine monophosphate; Cytidine triphosphate; Dihydroxyacetone phosphate; Glycerol 3-phosphate; Hydrogen Ion; LPA(18:0/0:0); NAD; NADH; PA(18:0/18:1(11Z)); PG(18:0/18:1(11Z)); PGP(18:0/18:1(11Z)); Phosphate; Pyrophosphate; Stearoyl-CoA; Water; cis-Vaccenoyl-CoA